SGB_021 (petemeng/metagenomics-best-practices): L-isoleucine degradation I
Organism: an organism or community that the file does not name
3 reactions and 1 gene.

reaction | equation | compartment | EC | gene rule | PMID
rxn00806_c0: L-Leucine:2-oxoglutarate aminotransferase | 2-Oxoglutarate + L-Leucine ⇌ L-Glutamate + 4MOP | cytosol | 2.6.1.6, 2.6.1.42 | SGB_021__k141_32113_2 | -
rxn00903_c0: L-Valine:2-oxoglutarate aminotransferase | 2-Oxoglutarate + L-Valine ⇌ L-Glutamate + 3-Methyl-2-oxobutanoate | cytosol | 2.6.1.6, 2.6.1.42 | SGB_021__k141_32113_2 | -
rxn01575_c0: L-Isoleucine:2-oxoglutarate aminotransferase | 2-Oxoglutarate + L-Isoleucine ⇌ L-Glutamate + 3MOP | cytosol | 2.6.1.6, 2.6.1.42 | SGB_021__k141_32113_2 | -